B_producta (DriesClose/Validation-PaRMMoSaHN): adenine salvage
Organism: an organism or community that the file does not name
10 reactions and 5 genes.

- H2O + H+ + Adenine => NH3 + HYXN in the cytosol. Adenine aminohydrolase (EC 3.5.4.2), encoded by OCPOBL_13460 or OCPOBL_14280.
- PRPP + HYXN => PPi + H+ + IMP in the cytosol. IMP:diphosphate phospho-D-ribosyltransferase (EC 2.4.2.8), encoded by OCPOBL_27605.
- PRPP + Adenine => PPi + H+ + AMP in the cytosol. AMP:diphosphate phospho-D-ribosyltransferase (EC 2.4.2.8), encoded by OCPOBL_10820 or OCPOBL_27605.
- PRPP + Guanine => PPi + H+ + GMP in the cytosol. GMP:diphosphate 5-phospho-alpha-D-ribosyltransferase (EC 2.4.2.22), encoded by OCPOBL_10820 or OCPOBL_27605 or OCPOBL_27870.
- PRPP + XAN => PPi + H+ + XMP in the cytosol. XMP:pyrophosphate phosphoribosyltransferase (EC 2.4.2.22), encoded by OCPOBL_27605 or OCPOBL_27870.
- PRPP + 5-Amino-4-imidazolecarboxyamide => PPi + H+ + AICAR in the cytosol. 1-(5'-Phosphoribosyl)-5-amino-4-imidazolecarboxamide:pyrophosphate phosphoribosyltransferase (EC 2.4.2.7), encoded by OCPOBL_10820.
- PPi + H+ + AICAR <=> PRPP + C04051 in the cytosol. adenine phosphoribosyltransferase (EC 2.4.2.7), encoded by OCPOBL_10820.
- PRPP + Mercaptopurine <=> PPi + 6-Thioinosine 5'-monophosphate in the cytosol. 6-thioinosine 5'-monophosphate:diphosphate phospho-D-ribosyltransferase (EC 2.4.2.8), encoded by OCPOBL_27605.
- PRPP + 6-Methylmercaptopurine => PPi + 6-Methylthioinosine-5'-monophosphate in the cytosol. 6-methylthiopurine 5'-monophosphate ribonucleotide:diphosphate phospho-D-ribosyltransferase (EC 2.4.2.8), encoded by OCPOBL_27605.
- PRPP + Thioguanine <=> PPi + 6-Thioguanosine monophosphate in the cytosol. 6-thioguanosine monophosphate:diphosphate phospho-D-ribosyltransferase (EC 2.4.2.8), encoded by OCPOBL_27605.